# Cardiolipin Biosynthesis CL(18:2(9Z,12Z)/18:2(9Z,12Z)/22:6(4Z,7Z,10Z,13Z,16Z,19Z)/18:0) (SMP0071857, PW072873)

Organism: Mus musculus
Category: Metabolic

## Summary
Cardiolipin (CL) is an important component of the inner mitochondrial membrane where it constitutes about 20% of the total lipid composition. It is essential for the optimal function of numerous enzymes that are involved in mitochondrial energy metabolism (Wikipedia). Cardiolipin biosynthesis occurs mainly in the mitochondria, but there also exists an alternative synthesis route for CDP-diacylglycerol that takes place in the endoplasmic reticulum. This second route may supplement this pathway. All membrane-localized enzymes are coloured dark green in the image. First, dihydroxyacetone phosphate (or glycerone phosphate) from glycolysis is used by the cytosolic enzyme glycerol-3-phosphate dehydrogenase [NAD(+)] to synthesize sn-glycerol 3-phosphate. Second, the mitochondrial outer membrane enzyme glycerol-3-phosphate acyltransferase esterifies an acyl-group to the sn-1 position of sn-glycerol 3-phosphate to form 1-acyl-sn-glycerol 3-phosphate (lysophosphatidic acid or LPA). Third, the enzyme 1-acyl-sn-glycerol-3-phosphate acyltransferase converts LPA into phosphatidic acid (PA or 1,2-diacyl-sn-glycerol 3-phosphate) by esterifying an acyl-group to the sn-2 position of the glycerol backbone. PA is then transferred to the inner mitochondrial membrane to continue cardiolipin synthesis. Fourth, magnesium-dependent phosphatidate cytidylyltransferase catalyzes the conversion of PA into CDP-diacylglycerol. Fifth, CDP-diacylglycerol--glycerol-3-phosphate 3-phosphatidyltransferase synthesizes phosphatidylglycerophosphate (PGP). Sixth, phosphatidylglycerophosphatase and protein-tyrosine phosphatase dephosphorylates PGP to form phosphatidylglycerol (PG). Last, cardiolipin synthase catalyzes the synthesis of cardiolipin by transferring a phosphatidyl group from a second CDP-diacylglycerol to PG. It requires a divalent metal cation cofactor.

## Reactions
1. NADH + Dihydroxyacetone phosphate + Hydrogen Ion => NAD + Glycerol 3-phosphate; enzyme: Glycerol-3-phosphate dehydrogenase [NAD(+)], cytoplasmic (Gpd1)
2. Linoleoyl-CoA + Glycerol 3-phosphate => Coenzyme A + LPA(18:2(9Z,12Z)/0:0); enzyme: Glycerol-3-phosphate acyltransferase 1, mitochondrial (Gpam)
3. Linoleoyl-CoA + LPA(18:2(9Z,12Z)/0:0) => Coenzyme A + PA(18:2(9Z,12Z)/18:2(9Z,12Z)); enzyme: 1-acyl-sn-glycerol-3-phosphate acyltransferase epsilon (Agpat5)
4. Transport: PA(18:2(9Z,12Z)/18:2(9Z,12Z)) [Mitochondrial Outer Membrane] => PA(18:2(9Z,12Z)/18:2(9Z,12Z)) [Mitochondrial Inner Membrane]
5. Cytidine triphosphate + PA(18:2(9Z,12Z)/18:2(9Z,12Z)) => CDP-DG(18:2(9Z,12Z)/18:2(9Z,12Z)) + Pyrophosphate; enzyme: Phosphatidate cytidylyltransferase 2 (Cds2); EC 2.7.7.41
6. CDP-DG(18:2(9Z,12Z)/18:2(9Z,12Z)) + Glycerol 3-phosphate => Cytidine monophosphate + PGP(18:2(9Z,12Z)/18:2(9Z,12Z)); enzyme: CDP-diacylglycerol--glycerol-3-phosphate 3-phosphatidyltransferase, mitochondrial (Pgs1); EC 2.7.8.5
7. Water + PGP(18:2(9Z,12Z)/18:2(9Z,12Z)) => Phosphate + PG(18:2(9Z,12Z)/18:2(9Z,12Z)); enzyme: Phosphatidylglycerophosphatase and protein-tyrosine phosphatase 1 (Ptpmt1)
8. PG(18:2(9Z,12Z)/18:2(9Z,12Z)) + CDP-DG(22:6(4Z,7Z,10Z,13Z,16Z,19Z)/18:0) => CL(18:2(9Z,12Z)/18:2(9Z,12Z)/22:6(4Z,7Z,10Z,13Z,16Z,19Z)/18:0) + Cytidine monophosphate; enzyme: Cardiolipin synthase (CMP-forming) (Crls1)

## Linked pathways
Glycolysis via Dihydroxyacetone phosphate

## Proteins
Glycerol-3-phosphate acyltransferase 1, mitochondrial (Gpam, Q61586); Phosphatidylglycerophosphatase and protein-tyrosine phosphatase 1 (Ptpmt1, Q66GT5); CDP-diacylglycerol--glycerol-3-phosphate 3-phosphatidyltransferase, mitochondrial (Pgs1, Q8BHF7); Phosphatidate cytidylyltransferase 2 (Cds2, Q99L43); 1-acyl-sn-glycerol-3-phosphate acyltransferase epsilon (Agpat5, Q9D1E8); Cardiolipin synthase (CMP-forming) (Crls1, Q80ZM8); Glycerol-3-phosphate dehydrogenase [NAD(+)], cytoplasmic (Gpd1, P13707)

## Metabolites
CDP-DG(18:2(9Z,12Z)/18:2(9Z,12Z)); CDP-DG(22:6(4Z,7Z,10Z,13Z,16Z,19Z)/18:0); CL(18:2(9Z,12Z)/18:2(9Z,12Z)/22:6(4Z,7Z,10Z,13Z,16Z,19Z)/18:0); Coenzyme A; Cytidine monophosphate; Cytidine triphosphate; Dihydroxyacetone phosphate; Glycerol 3-phosphate; Hydrogen Ion; LPA(18:2(9Z,12Z)/0:0); Linoleoyl-CoA; NAD; NADH; PA(18:2(9Z,12Z)/18:2(9Z,12Z)); PG(18:2(9Z,12Z)/18:2(9Z,12Z)); PGP(18:2(9Z,12Z)/18:2(9Z,12Z)); Phosphate; Pyrophosphate; Water